One subsystem of 16bestgem Phytophthora infestans, a genome-scale metabolic model of Phytophthora infestans: 5 reactions and 50 genes.

- (R)-methylmalonyl-CoA <-> succinyl-CoA in the cytosol. (R)-2-Methyl-3-oxopropanoyl-CoA CoA-carbonylmutase, encoded by (PITG_06421T0) or (PITG_07399T0) or (PITG_15053T0) or (PITG_12346T0) or (PITG_04940T0) or (PITG_11912T0) or (PITG_04527T0) or (PITG_11812T0) or (PITG_01808T0) or (PITG_01807T0).
- ATP + propanoyl-CoA + hydrogencarbonate <-> H+ + (S)-methylmalonyl-CoA + phosphate + ADP in the cytosol. Propanoyl-CoA:carbon-dioxide ligase (ADP-forming), encoded by (PITG_00597T0 and PITG_20593T0) or (PITG_02115T0) or (PITG_22865T0) or (PITG_11229T0 and PITG_11605T0) or (PITG_11229T0) or (PITG_11605T0) or (PITG_07975T0) or (PITG_19671T0) or (PITG_22865T0 and PITG_04658T0 and PITG_20125T0) or (PITG_10461T0) or (PITG_22453T0 and PITG_20598T0).
- hydrogencarbonate + H+ <-> CO2 + H2O in the cytosol. Carbonic acid hydro-lyase, encoded by (PITG_08497T0) or (PITG_00674T0 and PITG_00673T0 and PITG_00682T0) or (PITG_19282T0) or (PITG_01064T0 and PITG_22200T0) or (PITG_17837T0 and PITG_17842T0 and PITG_14412T0 and PITG_17848T0 and PITG_18284T0 and PITG_21981T0 and PITG_17845T0 and PITG_01908T0 and PITG_17808T0 and PITG_17844T0 and PITG_21980T0 and PITG_17846T0) or (PITG_00682T0) or (PITG_14412T0) or (PITG_17837T0 and PITG_17842T0 and PITG_17848T0 and PITG_18284T0 and PITG_21981T0 and PITG_17845T0 and PITG_01908T0 and PITG_17808T0 and PITG_17844T0 and PITG_21980T0 and PITG_17846T0) or (PITG_00674T0 and PITG_00673T0).
- hydrogencarbonate + a [biotin carboxyl-carrier-protein dimer]-N6-biotinyl-L-lysine + ATP -> phosphate + a [carboxyl-carrier protein dimer]-N6-carboxybiotinyl-L-lysine + ADP + H+ in the cytosol. biotin carboxylase, encoded by (PITG_18706T0) or (PITG_18891T0) or (PITG_04658T0 and PITG_20125T0) or (PITG_07793T0) or (PITG_22865T0) or (PITG_06449T0) or (PITG_04554T0 and PITG_04555T0 and PITG_14071T0 and PITG_18706T0) or (PITG_04554T0 and PITG_04555T0 and PITG_14071T0).
- acetyl-CoA + a [carboxyl-carrier protein dimer]-N6-carboxybiotinyl-L-lysine -> malonyl-CoA + a [biotin carboxyl-carrier-protein dimer]-N6-biotinyl-L-lysine in the cytosol. RXN0-5055, encoded by (PITG_02115T0) or (PITG_18706T0) or (PITG_18891T0) or (PITG_07793T0) or (PITG_00597T0 and PITG_20593T0) or (PITG_04554T0 and PITG_04555T0 and PITG_14071T0) or (PITG_11229T0 and PITG_11605T0) or (PITG_09260T0) or (PITG_04554T0 and PITG_04555T0 and PITG_14071T0 and PITG_18706T0) or (PITG_19671T0) or (PITG_07975T0) or (PITG_22453T0 and PITG_20598T0) or (PITG_10461T0) or (PITG_11229T0) or (PITG_11605T0).

Genes: PITG_18706T0, PITG_18891T0, PITG_04658T0, PITG_20125T0, PITG_07793T0, PITG_22865T0, PITG_06449T0, PITG_04554T0, PITG_04555T0, PITG_14071T0, PITG_06421T0, PITG_07399T0, PITG_15053T0, PITG_12346T0, PITG_04940T0, PITG_11912T0, PITG_04527T0, PITG_11812T0, PITG_01808T0, PITG_01807T0, PITG_00597T0, PITG_20593T0, PITG_02115T0, PITG_11229T0, PITG_11605T0, PITG_07975T0, PITG_19671T0, PITG_10461T0, PITG_22453T0, PITG_20598T0, PITG_09260T0, PITG_08497T0, PITG_00674T0, PITG_00673T0, PITG_00682T0, PITG_19282T0, PITG_01064T0, PITG_22200T0, PITG_17837T0, PITG_17842T0, PITG_14412T0, PITG_17848T0, PITG_18284T0, PITG_21981T0, PITG_17845T0, PITG_01908T0, PITG_17808T0, PITG_17844T0, PITG_21980T0, PITG_17846T0

Subsystem: 3-hydroxypropanoate cycle